CoA synthesis in Enterococcus faecium 1231410
Subsystem of AGORA2 Enterococcus faecium 1231410, a genome-scale metabolic model of Enterococcus faecium 1231410, version 2.01. It holds 10 reactions and 11 genes.

- 2-Dehydropantoate <=> 3-methyl-2-oxobutanoate + formaldehyde in the cytosol. 2 dehydropantoate formaldehyde lyase 3 methyl 2 oxobutanoate forming, encoded by EFTG_RS08930.
- apoprotein + CoA => acyl carrier protein + H+ + adenosine 3,5-bismonophosphate(4-) in the cytosol. acyl-carrier protein synthase (EC 2.7.8.7), encoded by EFTG_RS13870.
- 2-Dehydropantoate + H+ + NADPH => NADP+ + (R)-Pantoate in the cytosol. 2-dehydropantoate 2-reductase (EC 1.1.1.169), encoded by 565660.4.1449.peg or 565660.4.931.peg.
- ATP + (R)-Pantothenate => D-4-Phosphopantothenate + ADP + H+ in the cytosol. Pantothenate Kinase (EC 2.7.1.33), encoded by 565660.4.1473_7.peg.
- D-4-Phosphopantothenate + ATP + L-cysteine => N-((R)-4-Phosphopantothenoyl)-L-cysteine + AMP + H+ + Diphosphate in the cytosol. Phosphopantothenate-Cysteine Ligase (EC 6.3.2.-, 6.3.2.5), encoded by EFTG_RS10885 or EFTG_RS10890.
- N-((R)-4-Phosphopantothenoyl)-L-cysteine + H+ => CO2 + Pantetheine 4-phosphate in the cytosol. Phosphopantothenoylcysteine Decarboxylase (EC 4.1.1.36), encoded by 565660.4.969.peg.
- ATP + H+ + Pantetheine 4-phosphate => Dephospho-CoA + Diphosphate in the cytosol. Phosphopantetheine Adenylyltransferase (Ec 2.7.7.3), encoded by 565660.4.275_15.peg.
- ATP + Dephospho-CoA => ADP + CoA + H+ in the cytosol. Dephospho Coenzyme A Kinase (EC 2.7.1.24), encoded by 565660.4.644_12.peg.
- ATP + pantetheine <=> ADP + H+ + Pantetheine 4-phosphate in the cytosol. ATP:Pantothenate 4-Phosphotransferase (EC 2.7.1.33), encoded by 565660.4.1473_7.peg.
- D-4-Phosphopantothenate + CTP + L-cysteine => N-((R)-4-Phosphopantothenoyl)-L-cysteine + CMP + H+ + Diphosphate in the cytosol. (R)-4-Phosphopantothenate:L-Cysteine Ligase Ec:6.3.2.5, encoded by 565660.4.970.peg.